A KEGG organism pathway
Organism: Arthrobacter sp. YN (Prokaryotes > Bacteria > Actinomycetota > Arthrobacter)
Derived from the reference map by orthology, which does not show that the pathway is active here.
Only part of this genome's gene assignments is listed here.

Reaction sequence 1
(1) Benzoate => (1R,6S)-1,6-Dihydroxycyclohexa-2,4-diene-1-carboxylate. Benzoate + NADH + H+ + Oxygen <=> (1R,6S)-1,6-Dihydroxycyclohexa-2,4-diene-1-carboxylate + NAD+ (R05621, EC 1.14.12.10). Catalysed by benzoate/toluate 1,2-dioxygenase subunit alpha: benA (CGK93_10495); benzoate/toluate 1,2-dioxygenase subunit beta: benB (CGK93_10500).
(2) (1R,6S)-1,6-Dihydroxycyclohexa-2,4-diene-1-carboxylate => Catechol. (1R,6S)-1,6-Dihydroxycyclohexa-2,4-diene-1-carboxylate + NAD+ <=> Catechol + NADH + CO2 + H+ (R00813, EC 1.3.1.25). Catalysed by dihydroxycyclohexadiene carboxylate dehydrogenase: benD (CGK93_10510).
(3) New starting compound: Toluate => cis-1,2-Dihydroxy-4-methylcyclohexa-3,5-diene-1-carboxylate. Toluate + Oxygen + NADH + H+ <=> cis-1,2-Dihydroxy-4-methylcyclohexa-3,5-diene-1-carboxylate + NAD+ (R05290, EC 1.14.12.-). Catalysed by benzoate/toluate 1,2-dioxygenase subunit alpha: benA; benzoate/toluate 1,2-dioxygenase subunit beta: benB.
(4) cis-1,2-Dihydroxy-4-methylcyclohexa-3,5-diene-1-carboxylate => 4-Methylcatechol. cis-1,2-Dihydroxy-4-methylcyclohexa-3,5-diene-1-carboxylate + NAD+ <=> 4-Methylcatechol + CO2 + NADH + H+ (R05292, EC 1.3.1.67). Catalysed by dihydroxycyclohexadiene carboxylate dehydrogenase: benD.
(5) New starting compound: o-Toluate => 1,2-Dihydroxy-6-methylcyclohexa-3,5-dienecarboxylate. o-Toluate + Oxygen + NADH + H+ <=> 1,2-Dihydroxy-6-methylcyclohexa-3,5-dienecarboxylate + NAD+ (R05428, EC 1.14.12.-). Catalysed by benzoate/toluate 1,2-dioxygenase subunit alpha: benA; benzoate/toluate 1,2-dioxygenase subunit beta: benB.
(6) 1,2-Dihydroxy-6-methylcyclohexa-3,5-dienecarboxylate => 2,3-Dihydroxytoluene. 1,2-Dihydroxy-6-methylcyclohexa-3,5-dienecarboxylate + NAD+ <=> 2,3-Dihydroxytoluene + NADH + CO2 + H+ (R05314, EC 1.3.1.68). Catalysed by dihydroxycyclohexadiene carboxylate dehydrogenase: benD.
(7) New starting compound: m-Methylbenzoate => 1,6-Dihydroxy-5-methylcyclohexa-2,4-dienecarboxylate. m-Methylbenzoate + NADH + Oxygen + H+ <=> 1,6-Dihydroxy-5-methylcyclohexa-2,4-dienecarboxylate + NAD+ (R05665, EC 1.14.12.-). Catalysed by benzoate/toluate 1,2-dioxygenase subunit alpha: benA; benzoate/toluate 1,2-dioxygenase subunit beta: benB.
(8) 1,6-Dihydroxy-5-methylcyclohexa-2,4-dienecarboxylate => 2,3-Dihydroxytoluene. 1,6-Dihydroxy-5-methylcyclohexa-2,4-dienecarboxylate + NAD+ <=> 2,3-Dihydroxytoluene + CO2 + NADH + H+ (R05309, EC 1.3.1.-). Catalysed by dihydroxycyclohexadiene carboxylate dehydrogenase: benD.

Reaction sequence 2 (genes listed for only part of it)
(1) 3,4-Dihydroxyphenylacetate => 2-Hydroxy-5-carboxymethylmuconate semialdehyde. Reaction R03303.
(2) 2-Hydroxy-5-carboxymethylmuconate semialdehyde => 5-Carboxymethyl-2-hydroxymuconate. 2-Hydroxy-5-carboxymethylmuconate semialdehyde + NAD+ + H2O <=> 5-Carboxymethyl-2-hydroxymuconate + NADH + H+ (R04418, EC 1.2.1.60). Catalysed by 5-carboxymethyl-2-hydroxymuconic-semialdehyde dehydrogenase: hpaE (CGK93_21750).
(3) 5-Carboxymethyl-2-hydroxymuconate => 5-Carboxy-2-oxohept-3-enedioate. Reaction R04379.
(4) 5-Carboxy-2-oxohept-3-enedioate => 2-Hydroxyhepta-2,4-dienedioate. 5-Carboxy-2-oxohept-3-enedioate <=> 2-Hydroxyhepta-2,4-dienedioate + CO2 (R04380, EC 4.1.1.68). Catalysed by 5-oxopent-3-ene-1,2,5-tricarboxylate decarboxylase / 2-hydroxyhepta-2,4-diene-1,7-dioate isomerase: CGK93_21760.
(5) 2-Hydroxyhepta-2,4-dienedioate => 2-Oxohept-3-enedioate. 2-Oxohept-3-enedioate <=> 2-Hydroxyhepta-2,4-dienedioate (R04134, EC 5.3.3.-). Catalysed by 5-oxopent-3-ene-1,2,5-tricarboxylate decarboxylase / 2-hydroxyhepta-2,4-diene-1,7-dioate isomerase: CGK93_21760.

Reaction sequence 3 (genes listed for only part of it)
(1) Catechol => cis,cis-Muconate. Catechol + Oxygen <=> cis,cis-Muconate (R00817, EC 1.13.11.1). Catalysed by catechol 1,2-dioxygenase: catA (CGK93_10490).
(2) cis,cis-Muconate => (S)-5-Oxo-2,5-dihydrofuran-2-acetate. Reaction R06989.
(3) (S)-5-Oxo-2,5-dihydrofuran-2-acetate <=> 2-Oxo-2,3-dihydrofuran-5-acetate (R06990, EC 5.3.3.4). Catalysed by muconolactone D-isomerase: catC (CGK93_10480).
(4) 2-Oxo-2,3-dihydrofuran-5-acetate => 3-Oxoadipate. 2-Oxo-2,3-dihydrofuran-5-acetate + H2O <=> 3-Oxoadipate (R02991, EC 3.1.1.24). Catalysed by 3-oxoadipate enol-lactonase: CGK93_22670.

Further reactions
Catechol => 2-Hydroxymuconate semialdehyde. Catechol + Oxygen <=> 2-Hydroxymuconate semialdehyde (R00816, EC 1.13.11.2). Catalysed by catechol 2,3-dioxygenase: CGK93_11850; catechol 2,3-dioxygenase: CGK93_14415.
4-Methylcatechol => 2-Hydroxy-5-methyl-cis,cis-muconic semialdehyde. 4-Methylcatechol + Oxygen <=> 2-Hydroxy-5-methyl-cis,cis-muconic semialdehyde (R05295, EC 1.13.11.2). Catalysed by catechol 2,3-dioxygenase: CGK93_11850; catechol 2,3-dioxygenase: CGK93_14415.
trans-Cinnamate => cis-3-(3-Carboxyethenyl)-3,5-cyclohexadiene-1,2-diol. trans-Cinnamate + Oxygen + NADH + H+ <=> cis-3-(3-Carboxyethenyl)-3,5-cyclohexadiene-1,2-diol + NAD+ (R06783, EC 1.14.12.19). Catalysed by 3-phenylpropionate/trans-cinnamate dioxygenase ferredoxin reductase component: CGK93_07130.
4-Methylcatechol => 3-Methyl-cis,cis-hexadienedioate. 4-Methylcatechol + Oxygen <=> 3-Methyl-cis,cis-hexadienedioate (R05299, EC 1.13.11.1). Catalysed by catechol 1,2-dioxygenase: catA.
Toluate => cis-1,2-Dihydroxy-4-methylcyclohexa-3,5-diene-1-carboxylate. Toluate + Oxygen + NADPH + H+ <=> cis-1,2-Dihydroxy-4-methylcyclohexa-3,5-diene-1-carboxylate + NADP+ (R05291, EC 1.14.12.-). Catalysed by benzoate/toluate 1,2-dioxygenase subunit alpha: benA; benzoate/toluate 1,2-dioxygenase subunit beta: benB.
cis-1,2-Dihydroxy-4-methylcyclohexa-3,5-diene-1-carboxylate => 4-Methylcatechol. cis-1,2-Dihydroxy-4-methylcyclohexa-3,5-diene-1-carboxylate + NADP+ <=> 4-Methylcatechol + CO2 + NADPH + H+ (R05293, EC 1.3.1.67). Catalysed by dihydroxycyclohexadiene carboxylate dehydrogenase: benD.
3,4-Dihydroxybenzoate => 3-Carboxy-cis,cis-muconate. 3,4-Dihydroxybenzoate + Oxygen <=> 3-Carboxy-cis,cis-muconate (R01631, EC 1.13.11.3). Catalysed by protocatechuate 3,4-dioxygenase, alpha subunit: pcaG (CGK93_22680); protocatechuate 3,4-dioxygenase, beta subunit: pcaH (CGK93_22685).
3-Carboxy-cis,cis-muconate => 2-Carboxy-2,5-dihydro-5-oxofuran-2-acetate. 2-Carboxy-2,5-dihydro-5-oxofuran-2-acetate <=> 3-Carboxy-cis,cis-muconate (R03307, EC 5.5.1.2). Catalysed by 3-carboxy-cis,cis-muconate cycloisomerase: CGK93_22675.
2-Carboxy-2,5-dihydro-5-oxofuran-2-acetate => 2-Oxo-2,3-dihydrofuran-5-acetate. 2-Carboxy-2,5-dihydro-5-oxofuran-2-acetate <=> 2-Oxo-2,3-dihydrofuran-5-acetate + CO2 (R03470, EC 4.1.1.44). Catalysed by 4-carboxymuconolactone decarboxylase: CGK93_10990, pcaC (CGK93_11065), pcaC (CGK93_22665).
4-Hydroxybenzoate => 3,4-Dihydroxybenzoate. 4-Hydroxybenzoate + Oxygen + NADPH + H+ <=> 3,4-Dihydroxybenzoate + NADP+ + H2O (R01298, EC 1.14.13.2). Catalysed by p-hydroxybenzoate 3-monooxygenase: CGK93_22375.
Benzoate => (1R,6S)-1,6-Dihydroxycyclohexa-2,4-diene-1-carboxylate. Benzoate + NADPH + H+ + Oxygen <=> (1R,6S)-1,6-Dihydroxycyclohexa-2,4-diene-1-carboxylate + NADP+ (R05622, EC 1.14.12.10). Catalysed by benzoate/toluate 1,2-dioxygenase subunit alpha: benA; benzoate/toluate 1,2-dioxygenase subunit beta: benB.
2,3-Dihydroxytoluene => 2-Hydroxy-6-keto-2,4-heptadienoate. 2,3-Dihydroxytoluene + Oxygen <=> 2-Hydroxy-6-keto-2,4-heptadienoate (R04089, EC 1.13.11.2). Catalysed by catechol 2,3-dioxygenase: CGK93_11850; catechol 2,3-dioxygenase: CGK93_14415.
Adipate semialdehyde => Adipate. Adipate semialdehyde + NADP+ + H2O <=> Adipate + NADPH + H+ (R05099, EC 1.2.1.4). Catalysed by NADP-dependent aldehyde dehydrogenase: CGK93_18625.
4-Hydroxyphenylacetate => 3,4-Dihydroxyphenylacetate. 4-Hydroxyphenylacetate + Oxygen + NADH + H+ <=> 3,4-Dihydroxyphenylacetate + NAD+ + H2O (R02698, EC 1.14.14.9). Catalysed by 4-hydroxyphenylacetate 3-monooxygenase: CGK93_03230.
3-Vinylcatechol => 2-Hydroxy-6-oxoocta-2,4,7-trienoate. 3-Vinylcatechol + Oxygen <=> 2-Hydroxy-6-oxoocta-2,4,7-trienoate (R05404, EC 1.13.11.2). Catalysed by catechol 2,3-dioxygenase: CGK93_11850; catechol 2,3-dioxygenase: CGK93_14415.
2-Chloromaleylacetate => 2-Maleylacetate. 2-Chloromaleylacetate + NADH <=> 2-Maleylacetate + NAD+ + Cl- (R05355, EC 1.3.1.32). Catalysed by maleylacetate reductase: CGK93_11110.
Phenylpropanoate => cis-3-(Carboxy-ethyl)-3,5-cyclo-hexadiene-1,2-diol. Phenylpropanoate + Oxygen + NADH + H+ <=> cis-3-(Carboxy-ethyl)-3,5-cyclo-hexadiene-1,2-diol + NAD+ (R06782, EC 1.14.12.19). Catalysed by 3-phenylpropionate/trans-cinnamate dioxygenase ferredoxin reductase component: CGK93_07130.
1-Hydroxymethylnaphthalene => 1-Naphthaldehyde. 1-Hydroxymethylnaphthalene + NAD+ <=> 1-Naphthaldehyde + NADH + H+ (R06917, EC 1.1.1.1). Catalysed by alcohol dehydrogenase, propanol-preferring: CGK93_17405, CGK93_20310.
(2-Naphthyl)methanol => 2-Naphthaldehyde. (2-Naphthyl)methanol + NAD+ <=> 2-Naphthaldehyde + NADH + H+ (R06927, EC 1.1.1.1). Catalysed by alcohol dehydrogenase, propanol-preferring: CGK93_17405, CGK93_20310.
2-Bromomaleylacetate => 2-Maleylacetate. 2-Bromomaleylacetate + NADH + H+ <=> 2-Maleylacetate + NAD+ + Bromide (R07781, EC 1.3.1.32). Catalysed by maleylacetate reductase: CGK93_11110.
2-Fluorobenzoate => 6-Fluorocyclohexadiene-cis,cis-1,2-diol-1-carboxylate. 2-Fluorobenzoate + NADH + H+ + Oxygen <=> 6-Fluorocyclohexadiene-cis,cis-1,2-diol-1-carboxylate + NAD+ (R08101, EC 1.14.12.10). Catalysed by benzoate/toluate 1,2-dioxygenase subunit alpha: benA; benzoate/toluate 1,2-dioxygenase subunit beta: benB.
3-Fluorobenzoate => 5-Fluorocyclohexadiene-cis,cis-1,2-diol-1-carboxylate. 3-Fluorobenzoate + NADH + H+ + Oxygen <=> 5-Fluorocyclohexadiene-cis,cis-1,2-diol-1-carboxylate + NAD+ (R08109, EC 1.14.12.10). Catalysed by benzoate/toluate 1,2-dioxygenase subunit alpha: benA; benzoate/toluate 1,2-dioxygenase subunit beta: benB.
5-Fluorocyclohexadiene-cis,cis-1,2-diol-1-carboxylate => 4-Fluorocatechol. 5-Fluorocyclohexadiene-cis,cis-1,2-diol-1-carboxylate + NAD+ <=> 4-Fluorocatechol + NADH + CO2 + H+ (R08112, EC 1.3.1.25). Catalysed by dihydroxycyclohexadiene carboxylate dehydrogenase: benD.
4-Fluorobenzoate => 4-Fluorocyclohexadiene-cis,cis-1,2-diol-1-carboxylate. 4-Fluorobenzoate + NADH + H+ + Oxygen <=> 4-Fluorocyclohexadiene-cis,cis-1,2-diol-1-carboxylate + NAD+ (R08110, EC 1.14.12.10). Catalysed by benzoate/toluate 1,2-dioxygenase subunit alpha: benA; benzoate/toluate 1,2-dioxygenase subunit beta: benB.
4-Fluorocyclohexadiene-cis,cis-1,2-diol-1-carboxylate => 4-Fluorocatechol. 4-Fluorocyclohexadiene-cis,cis-1,2-diol-1-carboxylate + NAD+ <=> 4-Fluorocatechol + NADH + CO2 + H+ (R08113, EC 1.3.1.25). Catalysed by dihydroxycyclohexadiene carboxylate dehydrogenase: benD.

The pathway described above: Degradation of aromatic compounds - Arthrobacter sp. YN
KEGG pathway arn01220
Class: Pathway map

Microorganisms are known to be capable of degrading diverse chemical substances including man-made chemicals in the environment that are mostly aromatic compounds. This diagram illustrates combination patterns of reaction modules for biodegradation of aromatic compounds, consisting of three main types of ring dihydroxylation modules, followed by meta- or ortho-cleavage modules, together with an optional preprocessing module for converting methyl group to carboxyl group on the aromatic ring.

Modules complete in this genome
Benzoate degradation, benzoate => catechol / methylbenzoate => methylcatechol (M00551)
